Cardiolipin Biosynthesis CL(10:0/21:0/22:0/a-25:0) (SMP0179061)

Organism: Homo sapiens
Category: Metabolic

Summary
Cardiolipin (CL) is an important component of the inner mitochondrial membrane where it constitutes about 20% of the total lipid composition. It is essential for the optimal function of numerous enzymes that are involved in mitochondrial energy metabolism (Wikipedia). Cardiolipin biosynthesis occurs mainly in the mitochondria, but there also exists an alternative synthesis route for CDP-diacylglycerol that takes place in the endoplasmic reticulum. This second route may supplement this pathway. All membrane-localized enzymes are coloured dark green in the image. First, dihydroxyacetone phosphate (or glycerone phosphate) from glycolysis is used by the cytosolic enzyme glycerol-3-phosphate dehydrogenase [NAD(+)] to synthesize sn-glycerol 3-phosphate. Second, the mitochondrial outer membrane enzyme glycerol-3-phosphate acyltransferase esterifies an acyl-group to the sn-1 position of sn-glycerol 3-phosphate to form 1-acyl-sn-glycerol 3-phosphate (lysophosphatidic acid or LPA). Third, the enzyme 1-acyl-sn-glycerol-3-phosphate acyltransferase converts LPA into phosphatidic acid (PA or 1,2-diacyl-sn-glycerol 3-phosphate) by esterifying an acyl-group to the sn-2 position of the glycerol backbone. PA is then transferred to the inner mitochondrial membrane to continue cardiolipin synthesis. Fourth, magnesium-dependent phosphatidate cytidylyltransferase catalyzes the conversion of PA into CDP-diacylglycerol. Fifth, CDP-diacylglycerol--glycerol-3-phosphate 3-phosphatidyltransferase synthesizes phosphatidylglycerophosphate (PGP). Sixth, phosphatidylglycerophosphatase and protein-tyrosine phosphatase dephosphorylates PGP to form phosphatidylglycerol (PG). Last, cardiolipin synthase catalyzes the synthesis of cardiolipin by transferring a phosphatidyl group from a second CDP-diacylglycerol to PG. It requires a divalent metal cation cofactor.

References
PMID 16678169, PMID 21173190, PMID 22409430, PMID 16460752, PMID 24549054, PMID 7772607, PMID 14702039, PMID 17974005